filtered-Reactions.tbl (DriesClose/Validation-PaRMMoSaHN): 4-hydroxybenzoate biosynthesis III (plants)
Organism: an organism or community that the file does not name
38 reactions and 3 genes.

- CoA + 3-Oxoadipyl-CoA => Acetyl-CoA + Succinyl-CoA in the cytosol. Succinyl-CoA:acetyl-CoA C-acyltransferase (EC 2.3.1.9, 2.3.1.16), encoded by BCPNCO_14705 or BCPNCO_19510.
- Acetyl-CoA + Propionyl-CoA <=> CoA + 2-Methylacetoacetyl-CoA in the cytosol. acetyl-CoA:propanoyl-CoA 2-C-acetyltransferase (EC 2.3.1.9, 2.3.1.16), encoded by BCPNCO_14705 or BCPNCO_19510.
- Acetyl-CoA + Butyryl-CoA <=> CoA + 3-Oxohexanoyl-CoA in the cytosol. butanoyl-CoA:acetyl-CoA C-butanoyltransferase (EC 2.3.1.9, 2.3.1.16), encoded by BCPNCO_14705 or BCPNCO_19510.
- NAD + (S)-Hydroxyhexanoyl-CoA <=> H+ + NADH + 3-Oxohexanoyl-CoA in the cytosol. (S)-Hydroxyhexanoyl-CoA:NAD+ oxidoreductase (EC 1.1.1.35), encoded by BCPNCO_13885.
- Acetyl-CoA + Octanoyl-CoA <=> CoA + 3-Oxodecanoyl-CoA in the cytosol. Octanoyl-CoA:acetyl-CoA C-acyltransferase (EC 2.3.1.9, 2.3.1.16), encoded by BCPNCO_14705 or BCPNCO_19510.
- NAD + (S)-Hydroxydecanoyl-CoA <=> H+ + NADH + 3-Oxodecanoyl-CoA in the cytosol. (S)-Hydroxydecanoyl-CoA:NAD+ oxidoreductase (EC 1.1.1.35), encoded by BCPNCO_13885.
- Acetyl-CoA + Myristoyl-CoA <=> CoA + 3-Oxopalmitoyl-CoA in the cytosol. myristoyl-CoA:acetylCoA C-myristoyltransferase (EC 2.3.1.9, 2.3.1.16), encoded by BCPNCO_14705 or BCPNCO_19510.
- NAD + (S)-3-Hydroxyhexadecanoyl-CoA <=> H+ + NADH + 3-Oxopalmitoyl-CoA in the cytosol. (S)-3-Hydroxyhexadecanoyl-CoA:NAD+ oxidoreductase (EC 1.1.1.35), encoded by BCPNCO_13885.
- Acetyl-CoA + Decanoyl-CoA <=> CoA + 3-Oxododecanoyl-CoA in the cytosol. Decanoyl-CoA:acetyl-CoA C-acyltransferase (EC 2.3.1.9, 2.3.1.16), encoded by BCPNCO_14705 or BCPNCO_19510.
- NAD + (S)-3-Hydroxydodecanoyl-CoA <=> H+ + NADH + 3-Oxododecanoyl-CoA in the cytosol. (S)-3-Hydroxydodecanoyl-CoA:NAD+ oxidoreductase (EC 1.1.1.35), encoded by BCPNCO_13885.
- Acetyl-CoA + Hexanoyl-CoA <=> CoA + 3-Oxooctanoyl-CoA in the cytosol. Hexanoyl-CoA:acetyl-CoA C-acyltransferase (EC 2.3.1.9, 2.3.1.16), encoded by BCPNCO_14705 or BCPNCO_19510.
- NAD + (S)-Hydroxyoctanoyl-CoA <=> H+ + NADH + 3-Oxooctanoyl-CoA in the cytosol. (S)-Hydroxyoctanoyl-CoA:NAD+ oxidoreductase (EC 1.1.1.35), encoded by BCPNCO_13885.
- CoA + Benzoyl acetyl-CoA <=> H+ + Acetyl-CoA + Benzoyl-CoA in the cytosol. rxn03796 (EC 2.3.1.9, 2.3.1.16), encoded by BCPNCO_14705 or BCPNCO_19510.
- Acetyl-CoA + Acyl-CoA <=> CoA + 3-Oxoacyl-CoA in the cytosol. Acyl-CoA:acetyl-CoA C-acyltransferase (EC 2.3.1.9, 2.3.1.16), encoded by BCPNCO_14705 or BCPNCO_19510.
- NAD + (S)-3-Hydroxyacyl-CoA <=> H+ + NADH + 3-Oxoacyl-CoA in the cytosol. (3S)-3-Hydroxyacyl-CoA:NAD+ oxidoreductase (EC 1.1.1.35), encoded by BCPNCO_13885.
- Acetyl-CoA + Lauroyl-CoA <=> CoA + 3-Oxotetradecanoyl-CoA in the cytosol. Lauroyl-CoA:acetyl-CoA C-acyltransferase (EC 2.3.1.9, 2.3.1.16), encoded by BCPNCO_14705 or BCPNCO_19510.
- H+ + NADH + 3-Oxotetradecanoyl-CoA => NAD + (S)-3-Hydroxytetradecanoyl-CoA in the cytosol. (S)-3-Hydroxytetradecanoyl-CoA:NAD+ oxidoreductase (EC 1.1.1.35), encoded by BCPNCO_13885.
- Acetyl-CoA + OPC6-CoA <=> CoA + 3-Oxo-OPC8-CoA in the cytosol. rxn07681 (EC 2.3.1.9, 2.3.1.16), encoded by BCPNCO_14705 or BCPNCO_19510.
- NAD + 3-Hydroxy-OPC8-CoA <=> H+ + NADH + 3-Oxo-OPC8-CoA in the cytosol. rxn07680 (EC 1.1.1.35), encoded by BCPNCO_13885.
- Acetyl-CoA + OPC4-CoA <=> CoA + 3-Oxo-OPC6-CoA in the cytosol. rxn07685 (EC 2.3.1.9, 2.3.1.16), encoded by BCPNCO_14705 or BCPNCO_19510.
- NAD + 3-Hydroxy-OPC6-CoA <=> H+ + NADH + 3-Oxo-OPC6-CoA in the cytosol. rxn07684 (EC 1.1.1.35), encoded by BCPNCO_13885.
- Acetyl-CoA + (+)-7-Isojasmonic acid CoA <=> CoA + 3-Oxo-OPC4-CoA in the cytosol. rxn07689 (EC 2.3.1.9, 2.3.1.16), encoded by BCPNCO_14705 or BCPNCO_19510.
- NAD + 3-Hydroxy-OPC4-CoA <=> H+ + NADH + 3-Oxo-OPC4-CoA in the cytosol. rxn07688 (EC 1.1.1.35), encoded by BCPNCO_13885.
- Acetyl-CoA + (4Z,7Z,10Z,13Z,16Z,19Z)-Docosahexaenoyl-CoA <=> CoA + (6Z,9Z,12Z,15Z,18Z,21Z)-3-Oxotetracosahexa-6,9,12,15,18,21-enoyl-CoA in the cytosol. rxn07727 (EC 2.3.1.9, 2.3.1.16), encoded by BCPNCO_14705 or BCPNCO_19510.
- Acetyl-CoA + (4Z,7Z,10Z,13Z,16Z)-Docosapentaenoyl-CoA <=> CoA + (6Z,9Z,12Z,15Z,18Z)-3-Oxotetracosapenta-6,9,12,15,18-enoyl-CoA in the cytosol. rxn07743 (EC 2.3.1.9, 2.3.1.16), encoded by BCPNCO_14705 or BCPNCO_19510.
- CoA + 7-Methyl-3-oxo-6-octenoyl-CoA <=> Acetyl-CoA + 5-Methylhex-4-enoyl-CoA in the cytosol. 7-methyl-3-oxo-6-octenoyl-CoA:acetyl-CoA C-acyltransferase (EC 2.3.1.9, 2.3.1.16), encoded by BCPNCO_14705 or BCPNCO_19510.
- CoA + 5-Methyl-3-oxo-4-hexenoyl-CoA <=> H+ + Acetyl-CoA + Dimethylacryloyl-CoA in the cytosol. 3-methylcrotonyl-CoA:acetyl-CoA C-acyltransferase (EC 2.3.1.9, 2.3.1.16), encoded by BCPNCO_14705 or BCPNCO_19510.
- NAD + (S)-3-Hydroxybutyryl-CoA <=> H+ + NADH + Acetoacetyl-CoA in the cytosol. (S)-3-Hydroxybutanoyl-CoA:NAD+ oxidoreductase (EC 1.1.1.35), encoded by BCPNCO_13885.
- NAD + 3alpha,7alpha,24-Trihydroxy-5beta-cholestanoyl-CoA <=> H+ + NADH + 3alpha,7alpha-Dihydroxy-5beta-24-oxocholestanoyl-CoA in the cytosol. 3alpha,7alpha,24-trihydroxy-5beta-cholestanoyl-CoA:NAD+ oxidoreductase (EC 1.1.1.35), encoded by BCPNCO_13885.
- CoA + 3alpha,7alpha-Dihydroxy-5beta-24-oxocholestanoyl-CoA => Propionyl-CoA + Chenodeoxyglycocholoyl-CoA in the cytosol. acetyl-CoA C-acyltransferase, putative / 3-ketoacyl-CoA thiolase, putative (EC 2.3.1.9, 2.3.1.16), encoded by BCPNCO_14705 or BCPNCO_19510.
- NAD + 3alpha,7alpha,12alpha,24-Tetrahydroxy-5beta-cholestanoyl-CoA <=> H+ + NADH + 3alpha,7alpha,12alpha-Trihydroxy-5beta-24-oxocholestanoyl-CoA in the cytosol. 3alpha,7alpha,12alpha,24-tetrahydroxy-5beta-cholestanoyl-CoA:NAD+ oxidoreductase (EC 1.1.1.35), encoded by BCPNCO_13885.
- NAD + (24R,25R)-3alpha,7alpha,12alpha,24-Tetrahydroxy-5beta-cholestan-26- oyl-CoA <=> H+ + NADH + 3alpha,7alpha,12alpha-Trihydroxy-5beta-24-oxocholestanoyl-CoA in the cytosol. 3alpha,7alpha,12alpha,24-tetrahydroxy-5beta-cholestanoyl-CoA:NAD+ oxidoreductase (EC 1.1.1.35), encoded by BCPNCO_13885.
- NAD + (Hydroxymethylphenyl)succinyl-CoA <=> H+ + NADH + Benzoylsuccinyl-CoA in the cytosol. (3S)-3-Hydroxyacyl-CoA:NAD+ oxidoreductase (EC 1.1.1.35), encoded by BCPNCO_13885.
- H+ + NADH + 3-Oxoadipyl-CoA => NAD + (3S)-3-Hydroxyadipyl-CoA in the cytosol. (S)-3-hydroxyacyl-CoA:NAD+ oxidoreductase (EC 1.1.1.35), encoded by BCPNCO_13885.
- NAD + 3-Hydroxy-5-methylhex-4-enoyl-CoA <=> H+ + NADH + 5-Methyl-3-oxo-4-hexenoyl-CoA in the cytosol. 3-hydroxy-5-methylhex-4-enoyl-CoA:NAD+ oxidoreductase (EC 1.1.1.35), encoded by BCPNCO_13885.
- NAD + (S)-3-Hydroxyoctadecanoyl-CoA => H+ + NADH + 3-Oxostearoyl-CoA in the cytosol. 3-hydroxyacyl-CoA dehydrogenase (3-oxooctadecanoyl-CoA) (EC 1.1.1.35), encoded by BCPNCO_13885.
- CoA + 3-Oxostearoyl-CoA => H+ + Acetyl-CoA + Palmitoyl-CoA in the cytosol. 3-ketoacyl-CoA thiolase (EC 2.3.1.9, 2.3.1.16), encoded by BCPNCO_14705 or BCPNCO_19510.
- NAD + (2R)-3-hydroxy-2-methylpropanoate <=> H+ + NADH + (2S)-2-methyl-3-oxopropanoate in the cytosol. 3-Hydroxy-2-methylpropanoate:NAD+ oxidoreductase (EC 1.1.1.35), encoded by BCPNCO_13885.